Oxidative Phosphorylation in an organism or community that the file does not name
Subsystem of lane122s000601_bin.10.s (franciscozorrilla/soil_auxo), a genome-scale metabolic model of an organism or community that the file does not name. It holds 17 reactions and 21 genes.
The model file names no subsystems; reactions are grouped by the subsystem or pathway that their identifiers have in BiGG, VMH, KEGG or MetaCyc, so a group may be only a fragment of its pathway.

1. ATP synthase (four protons for one ATP) (periplasm) (ATPS4rpp), EC 3.6.3.14
   ADP [cytosol] + 4 H+ [periplasm] + Phosphate [cytosol] ⇌ ATP [cytosol] + H2O [cytosol] + 3 H+ [cytosol]
   Genes: (NODE_17_length_32191_cov_2_650557_12 and NODE_35_length_24280_cov_2_333595_6) or (NODE_35_length_24280_cov_2_333595_6 and NODE_35_length_24280_cov_2_333595_7)
   MetaNetX MNXR96136

2. Glycerol-3-phosphate dehydrogenase (ubiquinone-8) (G3PD5)
   Glycerol 3-phosphate + Ubiquinone-8 → Dihydroxyacetone phosphate + Ubiquinol-8  (cytosol)
   Genes: NODE_131_length_11258_cov_2_069225_11
   Rhea 28751, 28752; MetaNetX MNXR99880

3. Glycerol-3-phosphate dehydrogenase (demethylmenaquinone-8) (G3PD7), EC 1.1.99.5
   2-Demethylmenaquinone 8 + Glycerol 3-phosphate → 2-Demethylmenaquinol 8 + Dihydroxyacetone phosphate  (cytosol)
   Genes: NODE_131_length_11258_cov_2_069225_11
   MetaNetX MNXR99882

4. Glucose dehydrogenase (ubiquinone-8 as acceptor) (periplasm) (GLCDpp)
   D-Glucose [periplasm] + H2O [periplasm] + Ubiquinone-8 [cytosol] → D-Gluconate [periplasm] + H+ [periplasm] + Ubiquinol-8 [cytosol]
   Genes: NODE_126_length_11475_cov_2_689858_11 or NODE_181_length_7998_cov_2_636157_8 or NODE_97_length_13823_cov_2_109050_9
   MetaNetX MNXR100177

5. L-Lactate dehydrogenase (ubiquinone) (L_LACD2), EC 1.1.2.3
   L-Lactate + Ubiquinone-8 → Pyruvate + Ubiquinol-8  (cytosol)
   Genes: NODE_269_length_3699_cov_2_610436_4 and NODE_269_length_3699_cov_2_610436_5
   MetaNetX MNXR101273

6. NAD transhydrogenase (NADTRHD), EC 1.6.1.1, 1.6.1.2, 1.6.1.3
   NAD+ + NADPH → NADH + NADP+  (cytosol)
   Genes: NODE_221_length_5889_cov_3_276153_1 and NODE_221_length_5889_cov_3_276153_3
   Rhea 11692, 11693; KEGG R00112; MetaNetX MNXR101898

7. Polyphosphate kinase (PPK)
   ATP + Phosphate → ADP + Diphosphate  (cytosol)
   Genes: NODE_7_length_46636_cov_2_649047_21

8. Polyphosphate kinase (PPK2)
   ATP + Diphosphate → ADP + Inorganic triphosphate  (cytosol)
   Genes: NODE_7_length_46636_cov_2_649047_21

9. Quinol monooxygenase (Ubiquinol-8) (QMO2)
   2 O2 + Ubiquinol-8 → 2 H+ + 2 Superoxide anion + Ubiquinone-8  (cytosol)
   Rhea 29175, 29176; MetaNetX MNXR103392

10. NAD(P) transhydrogenase (periplasm) (THD2pp), EC 1.6.1.1
   2 H+ [periplasm] + NADH [cytosol] + NADP+ [cytosol] → 2 H+ [cytosol] + NAD+ [cytosol] + NADPH [cytosol]
   Genes: NODE_221_length_5889_cov_3_276153_1 and NODE_221_length_5889_cov_3_276153_3
   MetaNetX MNXR104805

11. Thioredoxin reductase (NADPH) (TRDR), EC 1.6.4.5, 1.8.1.9
   H+ + NADPH + Oxidized thioredoxin → NADP+ + Reduced thioredoxin  (cytosol)
   Genes: NODE_173_length_8620_cov_2_109095_13 or NODE_56_length_19212_cov_2_558296_16 or NODE_75_length_17376_cov_2_524077_14 or NODE_88_length_15104_cov_2_562987_13 or (NODE_173_length_8620_cov_2_109095_13 and NODE_88_length_15104_cov_2_562987_13) or (NODE_75_length_17376_cov_2_524077_14 and NODE_88_length_15104_cov_2_562987_13)
   KEGG R02016; MetaNetX MNXR104766

12. Cytochrome oxidase bd (menaquinol-8: 2 protons) (periplasm) (CYTBD2pp)
   2 H+ [cytosol] + Menaquinol 8 [cytosol] + 0.5 O2 [cytosol] → H2O [cytosol] + 2 H+ [periplasm] + Menaquinone 8 [cytosol]
   Genes: NODE_4_length_54354_cov_2_656945_47
   MetaNetX MNXR97032

13. Glycerol-3-phosphate dehydrogenase (menaquinone-8) (G3PD6)
   Glycerol 3-phosphate + Menaquinone 8 → Dihydroxyacetone phosphate + Menaquinol 8  (cytosol)
   Genes: NODE_131_length_11258_cov_2_069225_11
   Rhea 29223, 29224; MetaNetX MNXR99881

14. Nitrate reductase (Menaquinol-8) (periplasm) (NO3R2pp)
   2 H+ [cytosol] + Menaquinol 8 [cytosol] + Nitrate [cytosol] → H2O [cytosol] + 2 H+ [periplasm] + Menaquinone 8 [cytosol] + Nitrite [cytosol]
   Genes: NODE_174_length_8617_cov_1_451288_5
   Rhea 29139, 29140; MetaNetX MNXR101988

15. L-Lactate dehydrogenase (menaquinone) (L_LACD3), EC 1.1.2.3
   L-Lactate + Menaquinone 8 → Menaquinol 8 + Pyruvate  (cytosol)
   Genes: NODE_269_length_3699_cov_2_610436_4 and NODE_269_length_3699_cov_2_610436_5
   MetaNetX MNXR101275

16. NADPH Quinone Reductase (Menaquinone-8) (NADPHQR3)
   H+ + Menaquinone 8 + NADPH → Menaquinol 8 + NADP+  (cytosol)
   Genes: NODE_134_length_11132_cov_2_826866_11
   Rhea 29115, 29116; MetaNetX MNXR101892

17. Nitrite Reductase (NADH) (NTRIR2x), EC 1.7.1.15, 1.7.1.4
   5 H+ + 3 NADH + Nitrite → 2 H2O + 3 NAD+ + Ammonium  (cytosol)
   Genes: NODE_42_length_23634_cov_2_231481_7 or (NODE_42_length_23634_cov_2_231481_6 and NODE_42_length_23634_cov_2_231481_7)
   Rhea 24628, 24629; KEGG R00787; MetaNetX MNXR102062

Genes: NODE_17_length_32191_cov_2_650557_12, NODE_35_length_24280_cov_2_333595_6, NODE_35_length_24280_cov_2_333595_7, NODE_4_length_54354_cov_2_656945_47, NODE_131_length_11258_cov_2_069225_11, NODE_126_length_11475_cov_2_689858_11, NODE_181_length_7998_cov_2_636157_8, NODE_97_length_13823_cov_2_109050_9, NODE_269_length_3699_cov_2_610436_4, NODE_269_length_3699_cov_2_610436_5, NODE_134_length_11132_cov_2_826866_11, NODE_221_length_5889_cov_3_276153_1, NODE_221_length_5889_cov_3_276153_3, NODE_174_length_8617_cov_1_451288_5, NODE_42_length_23634_cov_2_231481_7, NODE_42_length_23634_cov_2_231481_6, NODE_7_length_46636_cov_2_649047_21, NODE_173_length_8620_cov_2_109095_13, NODE_56_length_19212_cov_2_558296_16, NODE_75_length_17376_cov_2_524077_14, NODE_88_length_15104_cov_2_562987_13